Exchange/demand reaction in Clostridium bartlettii DSM 16795
Subsystem of AGORA 1.03 Clostridium bartlettii DSM 16795, a genome-scale metabolic model of Clostridium bartlettii DSM 16795. It holds 155 reactions and 121 genes.

reaction | equation | compartment | EC | gene rule | PMID
DM_atp_c_: Demand for ATP, Cytosolic | ATP + H2O => ADP + H+ + phosphate | cytosol | - | - | -
EX_pydam(e): exchange reaction for Pyridoxamine | Pyridoxamine <=> | extracellular space | - | 445973.7.peg.2002 | -
EX_pydx(e): exchange reaction for Pyridoxal | Pyridoxal <=> | extracellular space | - | 445973.7.peg.2002 | -
EX_pydxn(e): exchange reaction for Pyridoxine | Pyridoxine <=> | extracellular space | - | 445973.7.peg.2002 | -
dreplication: DNA replication | => DNA replication | cytosol | - | (445973.7.peg.10 and 445973.7.peg.11 and 445973.7.peg.2356 and 445973.7.peg.488 and 445973.7.peg.6 and 445973.7.peg.7) or (445973.7.peg.1273 and 445973.7.peg.1807) or 445973.7.peg.1339 or 445973.7.peg.1566 or 445973.7.peg.1627 or 445973.7.peg.2044 or (445973.7.peg.2051 and 445973.7.peg.2052) or 445973.7.peg.2069 or 445973.7.peg.2088 or (445973.7.peg.2200 and 445973.7.peg.32) or 445973.7.peg.2201 or (445973.7.peg.2335 and 445973.7.peg.372) or (445973.7.peg.2388 and 445973.7.peg.253) or (445973.7.peg.2542 and 445973.7.peg.308) or 445973.7.peg.26 or 445973.7.peg.2601 or 445973.7.peg.267 | -
pbiosynthesis: Protein biosynthesis | => Protein biosynthesis | cytosol | - | 445973.7.peg.100 and 445973.7.peg.101 and 445973.7.peg.102 and 445973.7.peg.103 and 445973.7.peg.104 and 445973.7.peg.105 and 445973.7.peg.1057 and 445973.7.peg.1058 and 445973.7.peg.106 and 445973.7.peg.107 and 445973.7.peg.108 and 445973.7.peg.109 and 445973.7.peg.110 and 445973.7.peg.111 and 445973.7.peg.116 and 445973.7.peg.117 and 445973.7.peg.1177 and 445973.7.peg.118 and 445973.7.peg.119 and 445973.7.peg.1191 and 445973.7.peg.1192 and 445973.7.peg.1196 and 445973.7.peg.1197 and 445973.7.peg.12 and 445973.7.peg.1205 and 445973.7.peg.121 and 445973.7.peg.126 and 445973.7.peg.127 and 445973.7.peg.1323 and 445973.7.peg.1337 and 445973.7.peg.1364 and 445973.7.peg.1375 and 445973.7.peg.1377 and 445973.7.peg.1439 and 445973.7.peg.1480 and 445973.7.peg.1638 and 445973.7.peg.1639 and 445973.7.peg.164 and 445973.7.peg.1640 and 445973.7.peg.1641 and 445973.7.peg.165 and 445973.7.peg.1674 and 445973.7.peg.2034 and 445973.7.peg.204 and 445973.7.peg.2061 and 445973.7.peg.2079 and 445973.7.peg.2083 and 445973.7.peg.212 and 445973.7.peg.2145 and 445973.7.peg.2259 and 445973.7.peg.2366 and 445973.7.peg.2400 and 445973.7.peg.2471 and 445973.7.peg.25 and 445973.7.peg.2565 and 445973.7.peg.2566 and 445973.7.peg.2579 and 445973.7.peg.2600 and 445973.7.peg.2627 and 445973.7.peg.2637 and 445973.7.peg.27 and 445973.7.peg.302 and 445973.7.peg.31 and 445973.7.peg.314 and 445973.7.peg.70 and 445973.7.peg.78 and 445973.7.peg.82 and 445973.7.peg.83 and 445973.7.peg.84 and 445973.7.peg.87 and 445973.7.peg.88 and 445973.7.peg.91 and 445973.7.peg.92 and 445973.7.peg.93 and 445973.7.peg.94 and 445973.7.peg.95 and 445973.7.peg.96 and 445973.7.peg.97 and 445973.7.peg.98 and 445973.7.peg.99 | -
rtranscription: RNA transcription | => RNA transcription | cytosol | - | (445973.7.peg.120 and 445973.7.peg.1213 and 445973.7.peg.13 and 445973.7.peg.1473 and 445973.7.peg.1785 and 445973.7.peg.2042 and 445973.7.peg.2080 and 445973.7.peg.2090 and 445973.7.peg.85 and 445973.7.peg.86) or (445973.7.peg.120 and 445973.7.peg.1213 and 445973.7.peg.13 and 445973.7.peg.1628 and 445973.7.peg.1785 and 445973.7.peg.2042 and 445973.7.peg.2080 and 445973.7.peg.2090 and 445973.7.peg.85 and 445973.7.peg.86) or (445973.7.peg.120 and 445973.7.peg.1213 and 445973.7.peg.13 and 445973.7.peg.1785 and 445973.7.peg.1982 and 445973.7.peg.2042 and 445973.7.peg.2080 and 445973.7.peg.2090 and 445973.7.peg.85 and 445973.7.peg.86) | -
Boundary reactions, cytosol, leaves the system: 4-Hydroxy-benzyl alcohol; Hydroquinone.
Boundary reactions, cytosol, both ways: 4,5-dihydroxy-2,3-pentanedione; Produced biomass; 5,6-Dimethylbenzimidazole.
Boundary reactions, extracellular space, both ways: meso-2,6-Diaminoheptanedioate; chenodeoxycholate; L-cysteate(1-); acetate; acetaldehyde; Adenosine; Adenosylcobalamin; D-alanine; L-alanine; L-alanyl-L-aspartate; L-alanyl-L-glutamine; L-alanyl-L-glutamate; L-alanylglycine; L-alanyl-L-histidine; L-alanyl-L-leucine; L-alanyl-L-threonine; L-arabinose; Arbutin; L-argininium(1+); Arsenobetaine; L-asparagine; arsenite; arsenate; L-aspartate(1-); (R)-3-hydroxybutyrate; Biotin; butanesulfonate; calcium(2+); Cob(I)alamin; Cob(II)alamin; Cadmium; cellobiose; L-cysteinylglycine; Methanethiol; Cholate; Citrate; Chloride; carbon dioxide; Co2+; chromate; Cu2+; L-cysteine; Cytidine; 2-deoxyadenosine; Deoxycytidine; glycochenodeoxycholate; Deoxyguanosine; Deoxyinosine; 2-deoxy-D-ribose; Deoxyuridine; ethanesulfonate; ethanol; Fe2+; Fe3+; Formate; D-Fructose; D-Galactose; glycolaldehyde; glycocholate; D-glucose; L-glutamine; L-glutamate(1-); Glycine; Glycyl-L-asparagine; Glycyl-L-aspartate; glycine betaine; Glycerol; Gly-Cys; Glycyl-L-glutamine; Glycyl-L-glutamate; Glycylleucine; Glycyl-L-methionine; Glycylphenylalanine; Glycylproline; Glycyl-L-tyrosine; proton; Water; hexanesulfonate; Hg2+; L-histidine; Hypoxanthine; L-isoleucine; Inosine; Isethionic acid; Isobutyrate, 2-Methylpropanoate; Isocaproate; Isovalerate, 3-Methylbutanoate; potassium; (S)-lactate; L-leucine; L-lysinium(1+); Maltose; Melibiose; D-Methionine; L-methionine; L-methionyl-L-alanine; L-methionine-R-sulfoxide; L-Methionine Sulfoxide; magnesium; Mn2+; D-Mannitol; Molybdate; 3-(n-Morpholino)Propanesulfonic Acid; methanesulfonate; Sodium; Nicotinate; Ammonium; Nitrite; O2; Ornithine; oxalate(2-); phenylacetate; Lead; L-phenylalanine; keto-phenylpyruvate; hydrogenphosphate; (R)-Pantothenate; propionate; L-proline; Putrescine; pyruvate; D-ribose; Riboflavin; Salicin; D-glucitol; L-serine; sulfate; Spermidine; Sucrose; sulfoacetate; Taurine; taurocholate; taurochenodeoxycholate; L-threonine; Thymidine; L-tryptophan; L-tyrosine; uracil; Urea; Uridine; L-valine; Xanthine; Zinc.